AGORA 1.03 Cetobacterium somerae ATCC BAA-47401, a genome-scale metabolic model of Cetobacterium somerae ATCC BAA-47401: subsystems with one or two reactions

Tyrosine metabolism
- 3,4-Dihydroxymandelaldehyde + proton + Nicotinamide adenine dinucleotide - reduced <=> 3,4-Dihydroxyphenylethyleneglycol + Nicotinamide adenine dinucleotide in the cytosol. 3, 4-Dihydroxyphenylethyleneglycol:NAD+ Oxidoreductase (EC 1.1.1.1), encoded by g.209858.CDS.1376 or g.209858.CDS.2266 or g.209858.CDS.1906 or g.209858.CDS.816.
- 2-Oxoglutarate + L-tyrosine <=> 3-(4-hydroxyphenyl)pyruvate + L-glutamate(1-) in the cytosol. Tyrosine Transaminase (EC 2.6.1.1, 2.6.1.5, 2.6.1.57), encoded by (g.209858.CDS.2661 or g.209858.CDS.2442 or g.209858.CDS.1463 or g.209858.CDS.2606 or g.209858.CDS.399 or g.209858.CDS.2680 or g.209858.CDS.2318) or g.209858.CDS.2606.

Aminobenzoate degradation
- 4-hydroxybenzoate + proton <=> carbon dioxide + Phenol in the cytosol. 4 hydroxybenzoate carboxy lyase phenol forming, encoded by g.209858.CDS.121.
- 4-nitrophenyl phosphate(2-) + Water => proton + hydrogenphosphate + 4-Hydroxynitrobenzene, p-Nitrophenol in the cytosol. 4-Nitrophenyl phosphate phosphohydrolase, encoded by g.209858.CDS.1996.

Phosphonate and phosphinate metabolism
- (2-Aminoethyl)phosphonate + pyruvate => L-alanine + Phosphonoacetaldehyde in the cytosol. 2 aminoethylphosphonate pyruvate transaminase, encoded by g.209858.CDS.623.

Methane metabolism
- CoM-S-S-CoB + Dihydromethanophenazine <=> Coenzyme B + Coenzyme M + Methanophenazine in the cytosol. Coenzyme B:coenzyme M:methanophenazine oxidoreductase, encoded by g.209858.CDS.211 or g.209858.CDS.351 or g.209858.CDS.0.

Others
- NG,NG-Dimethyl-L-arginine + Water <=> L-citrulline + Dimethylamine in the cytosol. NG,NG-Dimethyl-L-arginine dimethylamidohydrolase, encoded by g.209858.CDS.2209.
- Water + Peptide-L-methionine + Oxidized thioredoxin <=> Peptide-L-methionine (R)-S-oxide + Reduced thioredoxin in the cytosol. Peptide-methionine thioredoxin-disulfide S-oxidoreductase, encoded by g.209858.CDS.1618 or g.209858.CDS.292 or g.209858.CDS.1519.

Vitamin B6 metabolism
- D-Erythrose 4-phosphate + Water + Nicotinamide adenine dinucleotide <=> 4-Phospho-D-erythronate + 2 proton + Nicotinamide adenine dinucleotide - reduced in the cytosol. Erythrose 4-phosphate dehydrogenase (EC 1.2.1.72), encoded by g.209858.CDS.2352.
- Glyceraldehyde 3-phosphate + L-glutamine + D-ribulose 5-phosphate(2-) => L-glutamate(1-) + 3 Water + proton + hydrogenphosphate + Pyridoxal 5-phosphate in the cytosol. Pyridoxine biosynthesis glutamine amidotransferase, encoded by unknown gene.

Nucleotide sugar metabolism
- dTTP + D-Glucose 1-phosphate + proton => dTDP-glucose(2-) + Diphosphate in the cytosol. Glucose-1-Phosphate Thymidylyltransferase (EC 2.7.7.24), encoded by g.209858.CDS.2797 or g.209858.CDS.1429.
- dTDP-glucose(2-) => dTDP-4-dehydro-6-deoxy-alpha-D-glucose(2-) + Water in the cytosol. DTDPglucose 4, 6-Dehydratase (EC 4.2.1.46), encoded by g.209858.CDS.1012 or g.209858.CDS.855.

tRNA Charging
- L-Glutamyl-tRNA(Glu) + proton + Nicotinamide adenine dinucleotide phosphate - reduced => L-Glutamate 1-semialdehyde + Nicotinamide adenine dinucleotide phosphate + tRNA (Glu) in the cytosol. glutamyl-tRNA reductase (EC 1.2.1.70), encoded by g.209858.CDS.1960.
- ATP + L-glutamate(1-) + tRNA (Glu) => AMP + L-Glutamyl-tRNA(Glu) + Diphosphate in the cytosol. Glutamyl-tRNA synthetase (EC 6.1.1, 6.1.1.17, 6.1.1.24), encoded by g.209858.CDS.1198.

Miscellaneous
- carbon dioxide + Water <=> proton + Bicarbonate in the cytosol. Carboxylic Acid Dissociation, encoded by g.209858.CDS.2083.
- Water + triphosphate(5-) => proton + hydrogenphosphate + Diphosphate in the cytosol. Inorganic Triphosphatase (EC 3.6.1.25), no gene assigned.

Taurine and hypotaurine metabolism
- L-cysteate(1-) + proton => carbon dioxide + Taurine in the cytosol. 3-Sulfoalanine Carboxy-Lyase (EC 4.1.1.15, 4.1.1.29), encoded by g.209858.CDS.2215 or g.209858.CDS.33.

O-Glycan degradation
- GT1b + Water => N-acetylneuraminate + GD1b in the cytosol. Sialidase, Cytosol (Neu2), encoded by g.209858.CDS.2212.

Nitrogen metabolism
- 2 proton [cytosol] + Nitrate [cytosol] + Ubiquinol-8 [cytosol] => Water [cytosol] + 2 proton [extracellular space] + Nitrite [cytosol] + Ubiquinone-8 [cytosol]. Nitrate reductase (Ubiquinol-8), encoded by g.209858.CDS.1505 or g.209858.CDS.824.
- 2 proton [cytosol] + Menaquinol 8 [cytosol] + Nitrate [cytosol] => Water [cytosol] + 2 proton [extracellular space] + Menaquinone 8 [cytosol] + Nitrite [cytosol]. Nitrate reductase (Menaquinol-8), encoded by g.209858.CDS.824 or g.209858.CDS.1505.

Benzoate degradation
- 5-Oxo-4,5-dihydrofuran-2-acetate + Water => 3-Oxoadipate + proton in the cytosol. 3-oxoadipate enol-lactone hydrolase (EC 3.1.1.24), encoded by g.209858.CDS.2249.

Aminophosphonate metabolism
- Water + Phosphonoacetaldehyde => acetaldehyde + hydrogenphosphate in the cytosol. phosphonoacetaldehyde hydrolase, encoded by g.209858.CDS.965.

Oxidative phosphorylation
- Water + Diphosphate => proton + 2 hydrogenphosphate in the cytosol. Inorganic Diphosphatase (EC 3.6.1.1), encoded by g.209858.CDS.1182.

Vitamin A metabolism
- Nicotinamide adenine dinucleotide + All-trans-Retinol <=> proton + Nicotinamide adenine dinucleotide - reduced + All-trans-Retinal in the cytosol. Retinol Dehydrogenase (All-Trans) (EC 1.1.1.1, 1.1.1.105), encoded by g.209858.CDS.1376 or g.209858.CDS.2266 or g.209858.CDS.1906 or g.209858.CDS.816.

Carbon fixation in photosynthetic organisms
- Water + Sedoheptulose 1,7-bisphosphate => hydrogenphosphate + Sedoheptulose 7-phosphate in the cytosol. Sedoheptulose 1,7-bisphosphate 1-phosphohydrolase, encoded by g.209858.CDS.158.

Selenoamino acid metabolism
- ATP + Water + Selenide => AMP + hydrogenphosphate + Selenophosphate in the cytosol. Selenophosphate Synthase (EC 2.7.9.3), encoded by g.209858.CDS.666 or g.209858.CDS.295.

Naphthalene degradation
- Naphthyl-2-methyl-succinic acid + Succinyl-CoA <=> Naphthyl-2-methyl-succinyl-CoA + Succinate in the cytosol. Acetyl-CoA:acetoacetyl-CoA transferase, alpha subunit (EC 2.8.3.8), encoded by unknown gene and g.209858.CDS.1111.

Steroid metabolism
- 3beta-hydroxyandrost-5-en-17-one 3-sulfate(1-) + Water => 3beta-hydroxyandrost-5-en-17-one + proton + sulfate in the cytosol. Steryl-Sulfatase (EC 3.1.6.2), encoded by g.209858.CDS.59 or g.209858.CDS.420 or g.209858.CDS.1089.

ROS detoxification
- Hydrogen peroxide + Reduced thioredoxin => 2 Water + Oxidized thioredoxin in the cytosol. hydrogen peroxide reductase (thioredoxin) (EC 1.11.1.15, 1.11.1.16), encoded by g.209858.CDS.1984 or g.209858.CDS.864.

Bile acid synthesis
- Nicotinamide adenine dinucleotide + 5beta-cholestane-3alpha,7alpha,26-triol <=> proton + Nicotinamide adenine dinucleotide - reduced + 3alpha,7alpha-dihydroxy-5beta-cholestan-26-al in the cytosol. Alcohol Dehydrogenase Bile Acid Biosynthesis, encoded by g.209858.CDS.816 or g.209858.CDS.1906 or g.209858.CDS.2266 or g.209858.CDS.1376.